EMBL GEMs Clostridium ventriculi 2789STDY5834858: Glycerophospholipid metabolism
Organism: Clostridium ventriculi 2789STDY5834858
74 reactions and 13 genes.
The model file names no subsystems; reactions are grouped by the subsystem or pathway that their identifiers have in BiGG, VMH, KEGG or MetaCyc, so a group may be only a fragment of its pathway.

reaction | equation | compartment | EC | gene rule | PMID
2-acyl-glycerophospho-glycerol acyltransferase (n-C14:1) | 2-Acyl-sn-glycero-3-phosphoglycerol (n-C14:1) + ATP + Tetradecenoate (n-C14:1) => AMP + Phosphatidylglycerol (ditetradec-7-enoyl, n-C14:1) + Diphosphate | cytosol | - | - | -
2-acyl-glycerophospho-glycerol acyltransferase (n-C18:0) | 2-Acyl-sn-glycero-3-phosphoglycerol (n-C18:0) + ATP + Octadecanoate (n-C18:0) => AMP + Phosphatidylglycerol (dioctadecanoyl, n-C18:0) + Diphosphate | cytosol | - | - | -
Diacylglycerol kinase (n-C12:0) | 1,2-Diacyl-sn-glycerol (didodecanoyl, n-C12:0) + ATP => ADP + H+ + 1,2-didodecanoyl-sn-glycerol 3-phosphate | cytosol | - | WP_055259326.1 | -
CDP-diacylglycerol synthetase (n-C12:0) | CTP + H+ + 1,2-didodecanoyl-sn-glycerol 3-phosphate => CDP-1,2-didodecanoylglycerol + Diphosphate | cytosol | 2.7.7.41 | WP_055257152.1 or WP_055257162.1 | -
Phosphatidylglycerol synthase (n-C12:0) | CDP-1,2-didodecanoylglycerol + Glycerol 3-phosphate => CMP + H+ + Phosphatidylglycerophosphate (didodecanoyl, n-C12:0) | cytosol | 2.7.8.5 | WP_055257142.1 | -
Phosphatidylglycerol phosphate phosphatase (n-C14:0) | H2O + Phosphatidylglycerophosphate (didodecanoyl, n-C12:0) => Phosphatidylglycerol (didodecanoyl, n-C12:0) + Phosphate | cytosol | 3.1.3.27 | - | -
Phosphatidylserine syntase (n-C12:0) | CDP-1,2-didodecanoylglycerol + L-Serine => CMP + H+ + Phosphatidylserine (didodecanoyl, n-C12:0) | cytosol | 2.7.8.8 | - | -
Phosphatidylserine decarboxylase (n-C12:0) | H+ + Phosphatidylserine (didodecanoyl, n-C12:0) => CO2 + Phosphatidylethanolamine (didodecanoyl, n-C12:0) | cytosol | 4.1.1.65 | - | -
Diacylglycerol kinase (n-C14:0) | 1,2-Diacyl-sn-glycerol (ditetradecanoyl, n-C14:0) + ATP => ADP + H+ + 1,2-ditetradecanoyl-sn-glycerol 3-phosphate | cytosol | - | WP_055259326.1 | -
CDP-diacylglycerol synthetase (n-C14:0) | CTP + H+ + 1,2-ditetradecanoyl-sn-glycerol 3-phosphate => CDP-1,2-ditetradecanoylglycerol + Diphosphate | cytosol | 2.7.7.41 | WP_055257152.1 or WP_055257162.1 | -
Phosphatidylserine syntase (n-C14:0) | CDP-1,2-ditetradecanoylglycerol + L-Serine => CMP + H+ + Phosphatidylserine (ditetradecanoyl, n-C14:0) | cytosol | - | - | -
Phosphatidylserine decarboxylase (n-C14:0) | H+ + Phosphatidylserine (ditetradecanoyl, n-C14:0) => CO2 + Phosphatidylethanolamine (ditetradecanoyl, n-C14:0) | cytosol | - | - | -
Diacylglycerol kinase (n-C16:0) | 1,2-Diacyl-sn-glycerol (dihexadecanoyl, n-C16:0) + ATP => ADP + H+ + 1,2-dihexadecanoyl-sn-glycerol 3-phosphate | cytosol | 2.7.1.107 | WP_055259326.1 | -
CDP-diacylglycerol synthetase (n-C16:0) | CTP + H+ + 1,2-dihexadecanoyl-sn-glycerol 3-phosphate => CDP-1,2-dihexadecanoylglycerol + Diphosphate | cytosol | 2.7.7.41 | WP_055257152.1 or WP_055257162.1 | -
Phosphatidylglycerol synthase (n-C16:0) | CDP-1,2-dihexadecanoylglycerol + Glycerol 3-phosphate => CMP + H+ + Phosphatidylglycerophosphate (dihexadecanoyl, n-C16:0) | cytosol | 2.7.8.5 | WP_055257142.1 | -
Phosphatidylserine syntase (n-C16:0) | CDP-1,2-dihexadecanoylglycerol + L-Serine => CMP + H+ + Phosphatidylserine (dihexadecanoyl, n-C16:0) | cytosol | 2.7.8.8 | - | -
Phosphatidylserine decarboxylase (n-C16:0) | H+ + Phosphatidylserine (dihexadecanoyl, n-C16:0) => CO2 + Phosphatidylethanolamine (dihexadecanoyl, n-C16:0) | cytosol | 4.1.1.65 | - | -
Diacylglycerol kinase (n-C16:1) | 1,2-Diacyl-sn-glycerol (dihexadec-9-enoyl, n-C16:1) + ATP => ADP + H+ + 1,2-dihexadec-9-enoyl-sn-glycerol 3-phosphate | cytosol | - | WP_055259326.1 | -
CDP-diacylglycerol synthetase (n-C16:1) | CTP + H+ + 1,2-dihexadec-9-enoyl-sn-glycerol 3-phosphate => CDP-1,2-dihexadec-9-enoylglycerol + Diphosphate | cytosol | 2.7.7.41 | WP_055257152.1 or WP_055257162.1 | -
Phosphatidylglycerol synthase (n-C16:1) | CDP-1,2-dihexadec-9-enoylglycerol + Glycerol 3-phosphate => CMP + H+ + Phosphatidylglycerophosphate (dihexadec-9-enoyl, n-C16:1) | cytosol | 2.7.8.5 | WP_055257142.1 | -
Phosphatidylglycerol phosphate phosphatase (n-C16:1) | H2O + Phosphatidylglycerophosphate (dihexadec-9-enoyl, n-C16:1) => Phosphatidylglycerol (dihexadec-9-enoyl, n-C16:1) + Phosphate | cytosol | 3.1.3.27 | - | -
Diacylglycerol kinase (n-C18:0) | 1,2-Diacyl-sn-glycerol (dioctadecanoyl, n-C18:0) + ATP => ADP + H+ + 1,2-dioctadecanoyl-sn-glycerol 3-phosphate | cytosol | - | WP_055259326.1 | -
CDP-diacylglycerol synthetase (n-C18:0) | CTP + H+ + 1,2-dioctadecanoyl-sn-glycerol 3-phosphate => CDP-1,2-dioctadecanoylglycerol + Diphosphate | cytosol | 2.7.7.41 | WP_055257152.1 or WP_055257162.1 | -
Phosphatidylglycerol synthase (n-C18:0) | CDP-1,2-dioctadecanoylglycerol + Glycerol 3-phosphate => CMP + H+ + Phosphatidylglycerophosphate (dioctadecanoyl, n-C18:0) | cytosol | 2.7.8.5 | WP_055257142.1 | -
Diacylglycerol kinase (n-C18:1) | 1,2-Diacyl-sn-glycerol (dioctadec-11-enoyl, n-C18:1) + ATP => ADP + H+ + 1,2-dioctadec-11-enoyl-sn-glycerol 3-phosphate | cytosol | - | WP_055259326.1 | -
CDP-diacylglycerol synthetase (n-C18:1) | CTP + H+ + 1,2-dioctadec-11-enoyl-sn-glycerol 3-phosphate => CDP-1,2-dioctadec-11-enoylglycerol + Diphosphate | cytosol | 2.7.7.41 | WP_055257152.1 or WP_055257162.1 | -
CDP-Diacylglycerol pyrophostatase (n-C18:1) | CDP-1,2-dioctadec-11-enoylglycerol + H2O => CMP + 2 H+ + 1,2-dioctadec-11-enoyl-sn-glycerol 3-phosphate | cytosol | 3.6.1.26 | - | -
Phosphatidylserine syntase (n-C18:1) | CDP-1,2-dioctadec-11-enoylglycerol + L-Serine => CMP + H+ + Phosphatidylserine (dioctadec-11-enoyl, n-C18:1) | cytosol | 2.7.8.8 | - | -
Phosphatidylserine decarboxylase (n-C18:1) | H+ + Phosphatidylserine (dioctadec-11-enoyl, n-C18:1) => CO2 + Phosphatidylethanolamine (dioctadec-11-enoyl, n-C18:1) | cytosol | 4.1.1.65 | - | -
Lysophospholipase L2 (2-acylglycerophosphoethanolamine, n-C16:0) | 2-Acyl-sn-glycero-3-phosphoethanolamine (n-C16:0) + H2O => Sn-Glycero-3-phosphoethanolamine + H+ + Hexadecanoate (n-C16:0) | cytosol | 3.1.1.5 | WP_055257732.1 | -
Glycerophosphodiester phosphodiesterase (Glycerophosphoethanolamine) | Sn-Glycero-3-phosphoethanolamine + H2O => Ethanolamine + Glycerol 3-phosphate + H+ | cytosol | 3.1.4.46 | WP_055257310.1 or WP_055257320.1 or WP_055257321.1 | -
Glycerol-3-phosphate acyltransferase (C12:0) | Dodecanoyl-ACP (n-C12:0ACP) + Glycerol 3-phosphate => 1-dodecanoyl-sn-glycerol 3-phosphate + Acyl carrier protein | cytosol | 2.3.1.15 | WP_055257186.1 | -
1-tetradecanoyl-sn-glycerol 3-phosphate O-acyltransferase (n-C12:0) | 1-dodecanoyl-sn-glycerol 3-phosphate + Dodecanoyl-ACP (n-C12:0ACP) => Acyl carrier protein + 1,2-didodecanoyl-sn-glycerol 3-phosphate | cytosol | 2.3.1.51 | WP_055257117.1 or WP_055258455.1 | -
Glycerol-3-phosphate acyltransferase (C14:0) | Glycerol 3-phosphate + Myristoyl-ACP (n-C14:0ACP) => 1-tetradecanoyl-sn-glycerol 3-phosphate + Acyl carrier protein | cytosol | 2.3.1.15 | WP_055257186.1 | -
1-tetradecanoyl-sn-glycerol 3-phosphate O-acyltransferase (n-C14:0) | 1-tetradecanoyl-sn-glycerol 3-phosphate + Myristoyl-ACP (n-C14:0ACP) => Acyl carrier protein + 1,2-ditetradecanoyl-sn-glycerol 3-phosphate | cytosol | 2.3.1.51 | WP_055257117.1 or WP_055258455.1 | -
Glycerol-3-phosphate acyltransferase (C16:0) | Glycerol 3-phosphate + Palmitoyl-ACP (n-C16:0ACP) => 1-hexadecanoyl-sn-glycerol 3-phosphate + Acyl carrier protein | cytosol | 2.3.1.15 | WP_055257186.1 | -
1-hexadecanoyl-sn-glycerol 3-phosphate O-acyltransferase (n-C16:0) | 1-hexadecanoyl-sn-glycerol 3-phosphate + Palmitoyl-ACP (n-C16:0ACP) => Acyl carrier protein + 1,2-dihexadecanoyl-sn-glycerol 3-phosphate | cytosol | 2.3.1.51 | WP_055257117.1 or WP_055258455.1 | -
Glycerol-3-phosphate acyltransferase (C16:1) | Glycerol 3-phosphate + Cis-hexadec-9-enoyl-[acyl-carrier protein] (n-C16:1) => 1-hexadec-9-enoyl-sn-glycerol 3-phosphate + Acyl carrier protein | cytosol | 2.3.1.15 | WP_055257186.1 | -
1-hexadec-7-enoyl-sn-glycerol 3-phosphate O-acyltransferase (n-C16:1) | 1-hexadec-9-enoyl-sn-glycerol 3-phosphate + Cis-hexadec-9-enoyl-[acyl-carrier protein] (n-C16:1) => Acyl carrier protein + 1,2-dihexadec-9-enoyl-sn-glycerol 3-phosphate | cytosol | 2.3.1.51 | WP_055257117.1 or WP_055258455.1 | -
Glycerol-3-phosphate acyltransferase (C18:0) | Glycerol 3-phosphate + Octadecanoyl-ACP (n-C18:0ACP) => 1-octadecanoyl-sn-glycerol 3-phosphate + Acyl carrier protein | cytosol | 2.3.1.15 | WP_055257186.1 | -
1-octadecanoyl-sn-glycerol 3-phosphate O-acyltransferase (n-C18:0) | 1-octadecanoyl-sn-glycerol 3-phosphate + Octadecanoyl-ACP (n-C18:0ACP) => Acyl carrier protein + 1,2-dioctadecanoyl-sn-glycerol 3-phosphate | cytosol | 2.3.1.51 | WP_055257117.1 or WP_055258455.1 | -
Glycerol-3-phosphate acyltransferase (C18:1) | Glycerol 3-phosphate + Cis-octadec-11-enoyl-[acyl-carrier protein] (n-C18:1) => 1-octadec-11-enoyl-sn-glycerol 3-phosphate + Acyl carrier protein | cytosol | 2.3.1.15 | WP_055257186.1 | -
1-octadec-7-enoyl-sn-glycerol 3-phosphate O-acyltransferase (n-C18:1) | 1-octadec-11-enoyl-sn-glycerol 3-phosphate + Cis-octadec-11-enoyl-[acyl-carrier protein] (n-C18:1) => Acyl carrier protein + 1,2-dioctadec-11-enoyl-sn-glycerol 3-phosphate | cytosol | 2.3.1.51 | WP_055257117.1 or WP_055258455.1 | -
Glycerol-3-phosphate dehydrogenase (NAD) | Glycerol 3-phosphate + NAD+ <=> Dihydroxyacetone phosphate + H+ + NADH | cytosol | 1.1.1.94 | WP_055257335.1 | -
2-acyl-glycerophospho-glycerol acyltransferase (n-C16:0) | 2-Acyl-sn-glycero-3-phosphoglycerol (n-C16:0) + ATP + Hexadecanoate (n-C16:0) => AMP + Phosphatidylglycerol (dihexadecanoyl, n-C16:0) + Diphosphate | cytosol | - | - | -
Lysophospholipase L2 (2-acylglycerophosphoglycerol, n-C12:0) | 2-Acyl-sn-glycero-3-phosphoglycerol (n-C12:0) + H2O => Dodecanoate (n-C12:0) + Glycerophosphoglycerol + H+ | cytosol | - | - | -
Glycerophosphodiester phosphodiesterase (Glycerophosphoglycerol) | Glycerophosphoglycerol + H2O => Glycerol + Glycerol 3-phosphate + H+ | cytosol | 3.1.4.46 | WP_055257310.1 or WP_055257320.1 or WP_055257321.1 | -
Lysophospholipase L2 (2-acylglycerophosphoglycerol, n-C16:0) | 2-Acyl-sn-glycero-3-phosphoglycerol (n-C16:0) + H2O => Glycerophosphoglycerol + H+ + Hexadecanoate (n-C16:0) | cytosol | - | - | -
Phosphatidate phosphatase (periplasmic, n-C12:0) | H2O + 1,2-didodecanoyl-sn-glycerol 3-phosphate => 1,2-Diacyl-sn-glycerol (didodecanoyl, n-C12:0) + Phosphate | periplasm | - | - | -
Phosphatidate phosphatase (periplasmic, n-C14:0) | H2O + 1,2-ditetradecanoyl-sn-glycerol 3-phosphate => 1,2-Diacyl-sn-glycerol (ditetradecanoyl, n-C14:0) + Phosphate | periplasm | - | - | -
Phosphatidate phosphatase (periplasmic, n-C16:0) | H2O + 1,2-dihexadecanoyl-sn-glycerol 3-phosphate => 1,2-Diacyl-sn-glycerol (dihexadecanoyl, n-C16:0) + Phosphate | periplasm | 3.1.3.4 | - | -
Phosphatidate phosphatase (periplasmic, n-C18:0) | H2O + 1,2-dioctadecanoyl-sn-glycerol 3-phosphate => 1,2-Diacyl-sn-glycerol (dioctadecanoyl, n-C18:0) + Phosphate | periplasm | - | - | -
Phosphatidate phosphatase (periplasmic, n-C18:1) | H2O + 1,2-dioctadec-11-enoyl-sn-glycerol 3-phosphate => 1,2-Diacyl-sn-glycerol (dioctadec-11-enoyl, n-C18:1) + Phosphate | periplasm | - | - | -
Phosphatidylglycerol phosphate phosphatase (periplasm, n-C16:0) | H2O + Phosphatidylglycerophosphate (dihexadecanoyl, n-C16:0) => Phosphatidylglycerol (dihexadecanoyl, n-C16:0) + Phosphate | periplasm | 3.1.3.27 | - | -
Phospholipase A1 (phosphatidylglycerol, n-C16:0) (periplasm) | H2O + Phosphatidylglycerol (dihexadecanoyl, n-C16:0) => 2-Acyl-sn-glycero-3-phosphoglycerol (n-C16:0) + H+ + Hexadecanoate (n-C16:0) | periplasm | - | - | -
Phosphatidylglycerol phosphate phosphatase (periplasm, n-C16:1) | H2O + Phosphatidylglycerophosphate (dihexadec-9-enoyl, n-C16:1) => Phosphatidylglycerol (dihexadec-9-enoyl, n-C16:1) + Phosphate | periplasm | 3.1.3.27 | - | -
Cardiolipin synthase (periplasmic, n-C16:1) | 2 Phosphatidylglycerol (dihexadec-9-enoyl, n-C16:1) <=> Cardiolipin (tetrahexadec-9-enoyl, n-C16:1) + Glycerol | periplasm | - | - | -
Cardiolipin hydrolase (periplasm, n-C16:1) | Cardiolipin (tetrahexadec-9-enoyl, n-C16:1) + H2O => H+ + 1,2-dihexadec-9-enoyl-sn-glycerol 3-phosphate + Phosphatidylglycerol (dihexadec-9-enoyl, n-C16:1) | periplasm | - | - | -
Phosphatidate phosphatase (periplasmic, n-C16:1) | H2O + 1,2-dihexadec-9-enoyl-sn-glycerol 3-phosphate => 1,2-Diacyl-sn-glycerol (dihexadec-9-enoyl, n-C16:1) + Phosphate | periplasm | - | - | -
Phospholipase A2 (phosphatidylglycerol, n-C16:1) (periplasm) | H2O + Phosphatidylglycerol (dihexadec-9-enoyl, n-C16:1) => 1-Acyl-sn-glycero-3-phosphoglycerol (n-C16:1) + H+ + Hexadecenoate (n-C16:1) | periplasm | - | - | -
Lysophospholipase L1 (2-acylglycerophosphoglycerol, n-C16:1) (periplasm) | 1-Acyl-sn-glycero-3-phosphoglycerol (n-C16:1) + H2O => Glycerophosphoglycerol + H+ + Hexadecenoate (n-C16:1) | periplasm | - | WP_055259606.1 | -
Phosphatidylglycerol phosphate phosphatase (periplasm, n-C18:0) | H2O + Phosphatidylglycerophosphate (dioctadecanoyl, n-C18:0) => Phosphatidylglycerol (dioctadecanoyl, n-C18:0) + Phosphate | periplasm | 3.1.3.27 | - | -
Phospholipase A1 (phosphatidylglycerol, n-C18:0) (periplasm) | H2O + Phosphatidylglycerol (dioctadecanoyl, n-C18:0) => 2-Acyl-sn-glycero-3-phosphoglycerol (n-C18:0) + H+ + Octadecanoate (n-C18:0) | periplasm | - | - | -
Phospholipase A2 (phosphatidylglycerol, n-C18:0) (periplasm) | H2O + Phosphatidylglycerol (dioctadecanoyl, n-C18:0) => 1-Acyl-sn-glycero-3-phosphoglycerol (n-C18:0) + H+ + Octadecanoate (n-C18:0) | periplasm | - | - | -
Lysophospholipase L1 (2-acylglycerophosphoglycerol, n-C18:0) (periplasm) | 1-Acyl-sn-glycero-3-phosphoglycerol (n-C18:0) + H2O => Glycerophosphoglycerol + H+ + Octadecanoate (n-C18:0) | periplasm | - | WP_055259606.1 | -
Phospholipase A1 (phosphatidylglycerol, n-C12:0) (periplasm) | H2O + Phosphatidylglycerol (didodecanoyl, n-C12:0) => 2-Acyl-sn-glycero-3-phosphoglycerol (n-C12:0) + Dodecanoate (n-C12:0) + H+ | periplasm | - | - | -
Phospholipase A1 (phosphatidylglycerol, n-C14:1) (periplasm) | H2O + Phosphatidylglycerol (ditetradec-7-enoyl, n-C14:1) => 2-Acyl-sn-glycero-3-phosphoglycerol (n-C14:1) + H+ + Tetradecenoate (n-C14:1) | periplasm | - | - | -
Phospholipase A2 (phosphatidylethanolamine, n-C12:0) (periplasm) | H2O + Phosphatidylethanolamine (didodecanoyl, n-C12:0) => 1-Acyl-sn-glycero-3-phosphoethanolamine (n-C12:0) + Dodecanoate (n-C12:0) + H+ | periplasm | - | - | -
Lysophospholipase L1 (2-acylglycerophosphoethanolamine, n-C12:0) (periplasm) | 1-Acyl-sn-glycero-3-phosphoethanolamine (n-C12:0) + H2O => Dodecanoate (n-C12:0) + Sn-Glycero-3-phosphoethanolamine + H+ | periplasm | - | WP_055259606.1 | -
Phospholipase A2 (phosphatidylethanolamine, n-C14:0) (periplasm) | H2O + Phosphatidylethanolamine (ditetradecanoyl, n-C14:0) => 1-Acyl-sn-glycero-3-phosphoethanolamine (n-C14:0) + H+ + Tetradecanoate (n-C14:0) | periplasm | - | - | -
Lysophospholipase L1 (2-acylglycerophosphoethanolamine, n-C14:0) (periplasm) | 1-Acyl-sn-glycero-3-phosphoethanolamine (n-C14:0) + H2O => Sn-Glycero-3-phosphoethanolamine + H+ + Tetradecanoate (n-C14:0) | periplasm | - | WP_055259606.1 | -
Phospholipase A2 (phosphatidylethanolamine, n-C18:1) (periplasm) | H2O + Phosphatidylethanolamine (dioctadec-11-enoyl, n-C18:1) => 1-Acyl-sn-glycero-3-phosphoethanolamine (n-C18:1) + H+ + Octadecenoate (n-C18:1) | periplasm | - | - | -
Lysophospholipase L1 (2-acylglycerophosphoethanolamine, n-C18:1) (periplasm) | 1-Acyl-sn-glycero-3-phosphoethanolamine (n-C18:1) + H2O => Sn-Glycero-3-phosphoethanolamine + H+ + Octadecenoate (n-C18:1) | periplasm | - | WP_055259606.1 | -
Sulfite reductase | 5 H+ + 3 NADH + Sulfite => 3 H2O + Hydrogen sulfide + 3 NAD+ | cytosol | - | - | -

Genes: WP_055257117.1, WP_055258455.1, WP_055259326.1, WP_055257152.1, WP_055257162.1, WP_055257186.1, WP_055257335.1, WP_055257310.1, WP_055257320.1, WP_055257321.1, WP_055259606.1, WP_055257732.1, WP_055257142.1